AGORA2 Leptotrichia hofstadii F0254: Purine synthesis
Organism: Leptotrichia hofstadii F0254
8 reactions and 7 genes.
Reactions are grouped by the subsystem they have in other AGORA2 strains.

reaction | equation | compartment | EC | gene rule | PMID
ADSL1r: adenylsuccinate lyase | N6-(1,2-Dicarboxyethyl)-AMP ⇌ AMP + Fumarate | cytoplasm | 4.3.2.2 | GCWU000323_RS05740 | -
ADSL2r: adenylosuccinate lyase | (S)-2-[5-Amino-1-(5-phospho-D-ribosyl)imidazole-4-carboxamido]succinate ⇌ 5-Amino-1-(5-Phospho-D-ribosyl)imidazole-4-carboxamide + Fumarate | cytoplasm | 4.3.2.2 | GCWU000323_RS05740 | -
GLUPRT: Glutamine Phosphoribosyldiphosphate Amidotransferase | L-glutamine + H2O + 5-Phospho-alpha-D-ribose 1-diphosphate → L-glutamate + Diphosphate + 5-Phospho-beta-D-ribosylamine | cytoplasm | 2.4.2.14 | GCWU000323_RS01370 | -
PRAGS: phosphoribosylglycinamide synthetase | ATP + Glycine + 5-Phospho-beta-D-ribosylamine → ADP + N1-(5-Phospho-D-ribosyl)glycinamide + H+ + phosphate | cytoplasm | 6.3.4.13 | GCWU000323_RS01585 | -
GARFTi: phosphoribosylglycinamide formyltransferase, irreversible | 10-Formyltetrahydrofolate + N1-(5-Phospho-D-ribosyl)glycinamide → N2-Formyl-N1-(5-phospho-D-ribosyl)glycinamide + H+ + 5,6,7,8-Tetrahydrofolate | cytoplasm | 2.1.2.2 | GCWU000323_RS01385 | -
PRAIS: phosphoribosylaminoimidazole synthase | ATP + 2-(Formamido)-N1-(5-phospho-D-ribosyl)acetamidine → ADP + 5-amino-1-(5-phospho-D-ribosyl)imidazole + 2 H+ + phosphate | cytoplasm | 6.3.3.1 | GCWU000323_RS01380 | -
AIRC4: Phosphoribosylaminoimidazole carboxylase | 5-amino-1-(5-phospho-D-ribosyl)imidazole + ATP + Bicarbonate → 5-amino-1-(5-phospho-D-ribosyl)imidazole-4-carboxylate + ADP + H+ + phosphate | cytoplasm | 4.1.1.21 | GCWU000323_RS01355 and unknown gene | -
PRASCSi: phosphoribosylaminoimidazolesuccinocarboxamide synthase | 5-amino-1-(5-phospho-D-ribosyl)imidazole-4-carboxylate + L-aspartate + ATP → (S)-2-[5-Amino-1-(5-phospho-D-ribosyl)imidazole-4-carboxamido]succinate + ADP + H+ + phosphate | cytoplasm | 6.3.2.6 | GCWU000323_RS01365 | -

Genes: GCWU000323_RS05740, GCWU000323_RS01355, GCWU000323_RS01385, GCWU000323_RS01370, GCWU000323_RS01585, GCWU000323_RS01380, GCWU000323_RS01365